A KEGG organism pathway
Organism: Rhodopseudomonas palustris BisB5 (Prokaryotes > Bacteria > Alphaproteobacteria > Rhodopseudomonas)
Genes are placed on KEGG's reference pathway by orthology. The organism may not use every step.

## Genes
- RPD_1737: isocitrate dehydrogenase (NADP) [K00031; EC 1.1.1.42]
- RPD_1036: FAD linked oxidase-like [K00803; EC 2.5.1.26]
- RPD_3848: FAD linked oxidase-like [K00803; EC 2.5.1.26]
- RPD_0780: Serine--glyoxylate transaminase [K00830; EC 2.6.1.44, 2.6.1.45, 2.6.1.51]
- RPD_0148: Malonyl-CoA decarboxylase [K01578; EC 4.1.1.9]
- RPD_2536: hydroxymethylglutaryl-CoA lyase [K01640; EC 4.1.3.4]
- RPD_1021: L-carnitine dehydratase/bile acid-inducible protein F [K01796; EC 5.1.99.4]
- RPD_1255: AMP-dependent synthetase and ligase [K01897; EC 6.2.1.3]
- RPD_1323: AMP-dependent synthetase and ligase [K01897; EC 6.2.1.3]
- RPD_1569: AMP-dependent synthetase and ligase [K01897; EC 6.2.1.3]
- RPD_1871: AMP-dependent synthetase and ligase [K01897; EC 6.2.1.3]
- RPD_2203: AMP-dependent synthetase and ligase [K01897; EC 6.2.1.3]
- RPD_3552: AMP-dependent synthetase and ligase [K01897; EC 6.2.1.3]
- RPD_4410: AMP-dependent synthetase and ligase [K01897; EC 6.2.1.3]
- RPD_0089: NUDIX hydrolase [K03426; EC 3.6.1.22]
- RPD_0617: Catalase [K03781; EC 1.11.1.6]
- RPD_3621: Superoxide dismutase [K04564; EC 1.15.1.1]
- RPD_0488: superoxide dismutase, copper/zinc binding [K04565; EC 1.15.1.1]

This pathway is Peroxisome - Rhodopseudomonas palustris BisB5.
KEGG pathway rpd04146
Class: Cellular Processes > Transport and catabolism

Peroxisomes are essential organelles that play a key role in redox signalling and lipid homeostasis. They contribute to many crucial metabolic processes such as fatty acid oxidation, biosynthesis of ether lipids and free radical detoxification. The biogenesis of peroxisomes starts with the early peroxins PEX3, PEX16 and PEX19 and proceeds via several steps. The import of membrane proteins into peroxisomes needs PEX19 for recognition, targeting and insertion via docking at PEX3. Matrix proteins in the cytosol are recognized by peroxisomal targeting signals (PTS) and transported to the docking complex at the peroxisomal membrane. Peroxisomes' deficiencies lead to severe and often fatal inherited peroxisomal disorders (PD). PDs are usually classified in two groups. The first group is disorders of peroxisome biogenesis which include Zellweger syndrome, and the second group is single peroxisomal enzyme deficiencies.
